AGORA2 Escherichia coli O103H2 str CVM9450: Fatty acid oxidation
Organism: Escherichia coli O103H2 str CVM9450
21 reactions and 20 genes.

- Acetyl-CoA + Butanoyl-CoA ⇌ 3-Oxohexanoyl-CoA + CoA in the cytosol. acetyl-CoA C-acyltransferase (butanoyl-CoA) (r) (EC 2.3.1.16), encoded by (BD93_RS16435 or WP_000531908.1 or WP_000438743.1 or BD93_RS01980) or (BD93_RS25190 or BD93_RS01980 or BD93_RS16435 or WP_000656022.1).
- Acetyl-CoA + Hexanoyl-CoA (n-C6:0CoA) ⇌ 3-Oxooctanoyl-CoA + CoA in the cytosol. acetyl-CoA C-acyltransferase (hexanoyl-CoA) (r) (EC 2.3.1.16), encoded by WP_000531908.1 or WP_000438743.1 or BD93_RS01980 or BD93_RS16435.
- Acetyl-CoA + Octanoyl-CoA (n-C8:0CoA) ⇌ 3-Oxodecanoyl-CoA + CoA in the cytosol. acetyl-CoA C-acyltransferase (octanoyl-CoA) (r) (EC 2.3.1.16), encoded by BD93_RS16435 or BD93_RS01980 or WP_000438743.1 or WP_000531908.1.
- Acetyl-CoA + Decanoyl-CoA (n-C10:0CoA) ⇌ 3-Oxododecanoyl-CoA + CoA in the cytosol. acetyl-CoA C-acyltransferase (decanoyl-CoA) (r) (EC 2.3.1.16), encoded by BD93_RS16435 or WP_000531908.1 or WP_000438743.1 or BD93_RS01980.
- Acetyl-CoA + Dodecanoyl-CoA (n-C12:0CoA) ⇌ 3-Oxotetradecanoyl-CoA + CoA in the cytosol. acetyl-CoA C-acyltransferase (dodecanoyl-CoA) (r) (EC 2.3.1.16), encoded by BD93_RS16435 or BD93_RS01980 or WP_000438743.1 or WP_000531908.1.
- Acetyl-CoA + Tetradecanoyl-CoA (n-C14:0CoA) ⇌ 3-oxopalmitoyl-CoA(4-) + CoA in the cytosol. acetyl-CoA C-acyltransferase (tetradecanoyl-CoA) (r) (EC 2.3.1.16), encoded by BD93_RS01980 or WP_000531908.1 or WP_000438743.1 or BD93_RS16435.
- H2O + O-Acylcarnitine ⇌ R total + L-Carnitine + H+ in the cytosol. O-Acylcarnitine acylhydrolase, encoded by WP_000815435.1 or BD93_RS05545.
- L-Carnitine + crotonobetainyl-CoA ⇌ L-Carnitinyl-CoA + crotonobetaine in the cytosol. crotonobetainyl-CoA: carnitine CoA transferase (EC 2.8.3.21), encoded by BD93_RS21435.
- gamma-butyrobetainyl-CoA + NAD+ ⇌ crotonobetainyl-CoA + H+ + NADH in the cytosol. Butyrobetainyl-CoA conversion to crotonobetainyl-CoA, no gene assigned.
- cis,cis-11,14-eicosadienoyl-CoA + H2O → CoA + Cis,Cis-11,14-Eicosadienoic Acid + H+ in the cytosol. Acylcoa Hydrolase, Cis, Cis-11, 14-Eicosadienoyl Coenzyme A, encoded by BD93_RS23210 or BD93_RS12550.
- (13Z,16Z)-Docosadi-13,16-enoyl-CoA + H2O ⇌ CoA + 13,16-Docosadienoic acid + 2 H+ in the cytosol. (13Z,16Z)-Docosadi-13,16-enoyl-CoA hydrolase, encoded by BD93_RS12550 or BD93_RS23210.
- H2O + Octanoyl-ACP (n-C8:0ACP) → acyl carrier protein + H+ + octanoate (n-C8:0) in the cytosol. fatty-acyl-ACP hydrolase (EC 3.1.2.21), encoded by BD93_RS23210 or BD93_RS12550.
- acyl carrier protein + Acetyl-CoA ⇌ Acetyl-ACP + CoA in the cytosol. Acetyl Coenzyme A Acp Transacylase (EC 2.3.1.38), encoded by BD93_RS20605 and BD93_RS20625.
- Decanoyl-ACP (n-C10:0ACP) + H2O ⇌ acyl carrier protein + caprate + H+ in the cytosol. fatty-acyl-ACP hydrolase, encoded by BD93_RS23210 or BD93_RS12550.
- acyl carrier protein + Malonyl-CoA ⇌ CoA + Malonyl-[acyl-carrier protein] in the cytosol. Malonyl Coenzyme A-Acp Transacylase (EC 2.3.1.85), encoded by BD93_RS20620.
- (S)-3-Hydroxyacyl-CoA + NAD+ ⇌ 3-Oxoacyl-CoA + H+ + NADH in the cytosol. (3S)-3-Hydroxyacyl-CoA:NAD+ oxidoreductase, encoded by BD93_RS01975 or BD93_RS16430.
- clupanodonyl CoA + H2O → clupanodonic acid + CoA + H+ in the cytosol. Palmitoyl Coenzyme A Hydrolase (EC 3.1.2.2), encoded by BD93_RS12550 or BD93_RS23210.
- 11Z,14Z,17Z-Eicosatrienoyl Coenzyme A + H2O → 11,14,17-Eicosatrienoic acid + CoA + H+ in the cytosol. Palmitoyl Coenzyme A Hydrolase (EC 3.1.2.2), encoded by BD93_RS12550 or BD93_RS23210.
- adrenyl coenzyme A + H2O → adrenic acid + CoA + H+ in the cytosol. Palmitoyl Coenzyme A Hydrolase (EC 3.1.2.2), encoded by BD93_RS12550 or BD93_RS23210.
- O2 + Palmitoyl-CoA (n-C16:0CoA) + All-trans-Retinol → Retinyl Palmitate + CoA + H2O in the cytosol. Palmitoyl-CoA:retinol O-acyltransferase, encoded by BD93_RS11895 or WP_000582985.1 or WP_000086722.1.
- H2O + leukotriene C4(2-) ⇌ L-glutamate + Leukotriene D4 in the cytosol. (5-Glutamyl)-Peptide:Amino-Acid 5-Glutamyltransferase Arachidonic Acid Metabolism (EC 3.4.19.14), encoded by WP_000513775.1.